# Cardiolipin Biosynthesis CL(15:0/16:0/23:0/23:0) (SMP0204779)

Organism: Homo sapiens
Category: Metabolic

## Summary
Cardiolipin (CL) is an important component of the inner mitochondrial membrane where it constitutes about 20% of the total lipid composition. It is essential for the optimal function of numerous enzymes that are involved in mitochondrial energy metabolism (Wikipedia). Cardiolipin biosynthesis occurs mainly in the mitochondria, but there also exists an alternative synthesis route for CDP-diacylglycerol that takes place in the endoplasmic reticulum. This second route may supplement this pathway. All membrane-localized enzymes are coloured dark green in the image. First, dihydroxyacetone phosphate (or glycerone phosphate) from glycolysis is used by the cytosolic enzyme glycerol-3-phosphate dehydrogenase [NAD(+)] to synthesize sn-glycerol 3-phosphate. Second, the mitochondrial outer membrane enzyme glycerol-3-phosphate acyltransferase esterifies an acyl-group to the sn-1 position of sn-glycerol 3-phosphate to form 1-acyl-sn-glycerol 3-phosphate (lysophosphatidic acid or LPA). Third, the enzyme 1-acyl-sn-glycerol-3-phosphate acyltransferase converts LPA into phosphatidic acid (PA or 1,2-diacyl-sn-glycerol 3-phosphate) by esterifying an acyl-group to the sn-2 position of the glycerol backbone. PA is then transferred to the inner mitochondrial membrane to continue cardiolipin synthesis. Fourth, magnesium-dependent phosphatidate cytidylyltransferase catalyzes the conversion of PA into CDP-diacylglycerol. Fifth, CDP-diacylglycerol--glycerol-3-phosphate 3-phosphatidyltransferase synthesizes phosphatidylglycerophosphate (PGP). Sixth, phosphatidylglycerophosphatase and protein-tyrosine phosphatase dephosphorylates PGP to form phosphatidylglycerol (PG). Last, cardiolipin synthase catalyzes the synthesis of cardiolipin by transferring a phosphatidyl group from a second CDP-diacylglycerol to PG. It requires a divalent metal cation cofactor.

## References
PMID 16678169, PMID 21173190, PMID 22409430, PMID 18238778, PMID 16460752, PMID 24549054, PMID 7772607, PMID 14702039, PMID 17974005